glycine biosynthesis II in Faecalibacterium sp. CAG:74
Subsystem of 1262897.0 (lanl/friendlyNets), a genome-scale metabolic model of Faecalibacterium sp. CAG:74. It holds 3 reactions.
The model file names no subsystems; reactions are grouped by the subsystem or pathway that their identifiers have in BiGG, VMH, KEGG or MetaCyc, so a group may be only a fragment of its pathway.

- DIHYDROLIPOYL-GCVH + NAD → PROTEIN-LIPOYLLYSINE + NADH + H+ in the cytosol. RXN-8629 (EC 1.8.1.4), no gene assigned.
- Glycine + H+ + PROTEIN-LIPOYLLYSINE → CO2 + AMINOMETHYLDIHYDROLIPOYL-GCVH in the cytosol. glycine:H-protein-lipoyllysine oxidoreductase (decarboxylating, acceptor-amino-methylating) (EC 1.4.4.2), no gene assigned.
- AMINOMETHYLDIHYDROLIPOYL-GCVH + Tetrahydrofolate → NH3 + 5-10-Methylenetetrahydrofolate + DIHYDROLIPOYL-GCVH in the cytosol. [protein]-8-S-aminomethyldihydrolipoyllysine:tetrahydrofolate aminomethyltransferase (ammonia-forming) (EC 2.1.2.10), no gene assigned.